Sulfur metabolism in an organism or community that the file does not name
Subsystem of model_Cauris2020 (icakin/Candidas), a genome-scale metabolic model of an organism or community that the file does not name. It holds 9 reactions and 9 genes.

- C00059_Sulfate + C00002_ATP ⇌ C00224_Adenylyl sulfate + C00013_Diphosphate in the cytoplasmic. ATP + Sulfate <=> Diphosphate + Adenylyl sulfate (EC 2.7.7.4), encoded by XP_025337441.1.
- C00008_ADP + C00059_Sulfate ⇌ C00224_Adenylyl sulfate + C00009_Orthophosphate in the cytoplasmic. ADP + Sulfate <=> Orthophosphate + Adenylyl sulfate (EC 2.7.7.5), encoded by XP_025336608.1.
- C00002_ATP + C00224_Adenylyl sulfate → C00008_ADP + C00053_3'-Phosphoadenylyl sulfate in the cytoplasmic. ATP + Adenylyl sulfate => ADP + 3'-Phosphoadenylyl sulfate (EC 2.7.1.25), encoded by XP_025335695.1.
- C00053_3'-Phosphoadenylyl sulfate + C00001 → C00224_Adenylyl sulfate + C00009_Orthophosphate in the cytoplasmic. 3'-Phosphoadenylyl sulfate + H2O => Adenylyl sulfate + Orthophosphate (EC 3.1.3.7), encoded by XP_025338294.1.
- C00342_Thioredoxin + C00053_3'-Phosphoadenylyl sulfate → C00094_Sulfite + C00054_Adenosine 3',5'-bisphosphate + C00343_Thioredoxin disulfide in the cytoplasmic. Thioredoxin + 3'-Phosphoadenylyl sulfate => Thioredoxin disulfide + Sulfite + Adenosine 3',5'-bisphosphate (EC 1.8.4.8), encoded by XP_025337131.1.
- C00094_Sulfite + 3 C00005_NADPH + 3 C00080_H+ → C00283_Hydrogen sulfide + 3 C00006_NADP+ + 3 C00001 in the cytoplasmic. Sulfite + 3 NADPH + 3 H+ => Hydrogen sulfide + 3 NADP+ + 3 H2O (EC 1.8.1.2), encoded by XP_025336407.1.
- C00283_Hydrogen sulfide + C01118_O-Succinyl-L-homoserine → C00155_L-Homocysteine + C00042_Succinate in the cytoplasmic. O-Succinyl-L-homoserine + Hydrogen sulfide => L-Homocysteine + Succinate (EC 2.5.1.48), encoded by XP_025339025.1.
- C00283_Hydrogen sulfide + C00979_O-Acetyl-L-serine → C00097_L-Cysteine + C00033_Acetate in the cytoplasmic. O-Acetyl-L-serine + Hydrogen sulfide => L-Cysteine + Acetate (EC 2.5.1.65, 2.5.1.47), encoded by XP_025334605.1.
- C00177_Cyanide ion + C00320_Thiosulfate + 2 C00080_H+ ⇌ C00094_Sulfite + C01755_Thiocyanate in the cytoplasmic. Thiosulfate + Cyanide ion <=> Sulfite + Thiocyanate (EC 2.8.1.1), encoded by XP_025337819.1.